One subsystem of V_parvula (behzadk/ParaGEM), a genome-scale metabolic model of an organism or community that the file does not name: 10 reactions and 8 genes.
The model file names no subsystems; reactions are grouped by the subsystem or pathway that their identifiers have in BiGG, VMH, KEGG or MetaCyc, so a group may be only a fragment of its pathway.

reaction | equation | compartment | EC | gene rule | PMID
Glucose 6-phosphate dehydrogenase | D-Glucose 6-phosphate + NADP+ <-> 6-phospho-D-glucono-1,5-lactone + H+ + NADPH | cytosol | 1.1.1.49 | - | -
6-phosphogluconolactonase | 6-phospho-D-glucono-1,5-lactone + H2O -> 6-Phospho-D-gluconate + H+ | cytosol | 3.1.1.31 | ACZ25124_1 | -
Phosphogluconate dehydrogenase | 6-Phospho-D-gluconate + NADP+ -> CO2 + NADPH + D-Ribulose 5-phosphate | cytosol | 1.1.1.44 | - | -
Ribulose 5-phosphate 3-epimerase | D-Ribulose 5-phosphate <-> D-Xylulose 5-phosphate | cytosol | 5.1.3.1 | ACZ24536_1 | -
Transketolase | Alpha-D-Ribose 5-phosphate + D-Xylulose 5-phosphate <-> Glyceraldehyde 3-phosphate + Sedoheptulose 7-phosphate | cytosol | 2.2.1.1 | ACZ24486_1 and ACZ24487_1 | -
Transaldolase | Glyceraldehyde 3-phosphate + Sedoheptulose 7-phosphate <-> D-Erythrose 4-phosphate + D-Fructose 6-phosphate | cytosol | 2.2.1.2 | ACZ24198_1 | -
Transketolase | D-Erythrose 4-phosphate + D-Xylulose 5-phosphate <-> D-Fructose 6-phosphate + Glyceraldehyde 3-phosphate | cytosol | 2.2.1.1 | ACZ24486_1 and ACZ24487_1 | -
Phosphofructokinase (s7p) | ATP + Sedoheptulose 7-phosphate -> ADP + H+ + Sedoheptulose 1,7-bisphosphate | cytosol | 2.7.1.11 | ACZ24754_1 | -
Sedoheptulose-bisphosphatase | H2O + Sedoheptulose 1,7-bisphosphate -> Phosphate + Sedoheptulose 7-phosphate | cytosol | 3.1.3.37 | ACZ24199_1 | -
Ribose-5-phosphate isomerase | Alpha-D-Ribose 5-phosphate <-> D-Ribulose 5-phosphate | cytosol | 5.3.1.6 | ACZ24775_1 | -

Genes: ACZ24754_1, ACZ25124_1, ACZ24536_1, ACZ24775_1, ACZ24199_1, ACZ24198_1, ACZ24486_1, ACZ24487_1

Subsystem: Pentose phosphate pathway